# Cardiolipin Biosynthesis CL(22:5(7Z,10Z,13Z,16Z,19Z)/18:4(6Z,9Z,12Z,15Z)/18:0/16:1(9Z)) (SMP0708843)

Organism: Rattus norvegicus
Category: Metabolite Pathway / Metabolic

## Summary
Cardiolipin (CL) is an important component of the inner mitochondrial membrane where it constitutes about 20% of the total lipid composition. It is essential for the optimal function of numerous enzymes that are involved in mitochondrial energy metabolism (Wikipedia). Cardiolipin biosynthesis occurs mainly in the mitochondria, but there also exists an alternative synthesis route for CDP-diacylglycerol that takes place in the endoplasmic reticulum. This second route may supplement this pathway. All membrane-localized enzymes are coloured dark green in the image. First, dihydroxyacetone phosphate (or glycerone phosphate) from glycolysis is used by the cytosolic enzyme glycerol-3-phosphate dehydrogenase [NAD(+)] to synthesize sn-glycerol 3-phosphate. Second, the mitochondrial outer membrane enzyme glycerol-3-phosphate acyltransferase esterifies an acyl-group to the sn-1 position of sn-glycerol 3-phosphate to form 1-acyl-sn-glycerol 3-phosphate (lysophosphatidic acid or LPA). Third, the enzyme 1-acyl-sn-glycerol-3-phosphate acyltransferase converts LPA into phosphatidic acid (PA or 1,2-diacyl-sn-glycerol 3-phosphate) by esterifying an acyl-group to the sn-2 position of the glycerol backbone. PA is then transferred to the inner mitochondrial membrane to continue cardiolipin synthesis. Fourth, magnesium-dependent phosphatidate cytidylyltransferase catalyzes the conversion of PA into CDP-diacylglycerol. Fifth, CDP-diacylglycerol--glycerol-3-phosphate 3-phosphatidyltransferase synthesizes phosphatidylglycerophosphate (PGP). Sixth, phosphatidylglycerophosphatase and protein-tyrosine phosphatase dephosphorylates PGP to form phosphatidylglycerol (PG). Last, cardiolipin synthase catalyzes the synthesis of cardiolipin by transferring a phosphatidyl group from a second CDP-diacylglycerol to PG. It requires a divalent metal cation cofactor.

## References
PMID 15057822, PMID 22673903, PMID 15489334, PMID 15632090